A KEGG organism pathway
Organism: Burkholderia sp. MS389 (Prokaryotes > Bacteria > Betaproteobacteria > Burkholderia)
Genes are placed on KEGG's reference pathway by orthology. The organism may not use every step.
Only part of this genome's gene assignments is listed here.

Reaction sequence 1 (genes listed for only part of it):
Step 1: D-Glucose 1-phosphate => ADP-glucose. Reaction R00948.
Step 2: ADP-glucose => Amylose. Reaction R02421.
Step 3: Amylose <=> Starch (R02110, EC 2.4.1.18). Catalysed by 1,4-alpha-glucan branching enzyme: glgB (GJG85_33580).
Step 4: Starch => Maltodextrin. Starch + n H2O <=> (n+1) Maltodextrin (R11261, EC 3.2.1.68). Catalysed by isoamylase: glgX (GJG85_33585).
Step 5: Maltodextrin <=> 1-alpha-D-[(1->4)-alpha-D-Glucosyl](n-1)-alpha-D-glucopyranoside (R01824, EC 5.4.99.15). Catalysed by (1->4)-alpha-D-glucan 1-alpha-D-glucosylmutase: treY (GJG85_33600).
Step 6: 1-alpha-D-[(1->4)-alpha-D-Glucosyl](n-1)-alpha-D-glucopyranoside => alpha,alpha-Trehalose. 1-alpha-D-[(1->4)-alpha-D-Glucosyl](n-1)-alpha-D-glucopyranoside + H2O <=> alpha,alpha-Trehalose + Maltodextrin (R11256, EC 3.2.1.141). Catalysed by maltooligosyltrehalose trehalohydrolase: treZ (GJG85_33590).

Further reactions:
D-Glucose 1-phosphate => UDP-glucose. UTP + D-Glucose 1-phosphate <=> Diphosphate + UDP-glucose (R00289, EC 2.7.7.9). Catalysed by UTP--glucose-1-phosphate uridylyltransferase: galU (GJG85_07230), galU (GJG85_29285), galU (GJG85_31570).
Starch => D-Glucose 1-phosphate. Starch + Orthophosphate <=> Amylose + D-Glucose 1-phosphate (R02111, EC 2.4.1.1). Catalysed by 4-alpha-glucanotransferase: malQ (GJG85_33595).
D-Glucose 1-phosphate <=> D-Glucose 6-phosphate (R08639, EC 5.4.2.2). Catalysed by phosphomannomutase / phosphoglucomutase: GJG85_04475.
D-Glucose => D-Glucose 6-phosphate. ATP + D-Glucose <=> ADP + D-Glucose 6-phosphate (R00299, EC 2.7.1.2). Catalysed by glucokinase: GJG85_04750.
alpha,alpha-Trehalose => D-Glucose. alpha,alpha-Trehalose + H2O <=> 2 D-Glucose (R00010, EC 3.2.1.28). Catalysed by alpha,alpha-trehalase: treA (GJG85_21295).
D-Glucose 6-phosphate <=> D-Fructose 6-phosphate (R00771, EC 5.3.1.9). Catalysed by glucose-6-phosphate isomerase: GJG85_10135.
UDP-glucose + D-Glucose 6-phosphate => alpha,alpha'-Trehalose 6-phosphate. UDP-glucose + alpha-D-Glucose 6-phosphate <=> UDP + alpha,alpha'-Trehalose 6-phosphate (R02737, EC 2.4.1.15). Catalysed by trehalose 6-phosphate synthase: otsA (GJG85_05775), otsA (GJG85_12670), otsA (GJG85_19035).
alpha,alpha'-Trehalose 6-phosphate => alpha,alpha-Trehalose. alpha,alpha'-Trehalose 6-phosphate + H2O <=> alpha,alpha-Trehalose + Orthophosphate (R02778, EC 3.1.3.12). Catalysed by trehalose 6-phosphate phosphatase: otsB (GJG85_05770).
alpha-Maltose 1-phosphate => Amylose. alpha-Maltose 1-phosphate + Amylose(n) <=> Orthophosphate + Amylose(n+2) (R09994, EC 2.4.99.16). Catalysed by starch synthase (maltosyl-transferring): GJG85_33570.
Cellobiose => D-Glucose. Cellobiose + H2O <=> 2 D-Glucose (R00306, EC 3.2.1.21). Catalysed by beta-glucosidase: GJG85_12785, GJG85_17695; beta-glucosidase: GJG85_15590.
Cellodextrin => Cellobiose + D-Glucose. Cellodextrin + (n-2) H2O <=> (n-2) D-Glucose + Cellobiose (R02887, EC 3.2.1.21). Catalysed by beta-glucosidase: GJG85_12785, GJG85_17695; beta-glucosidase: GJG85_15590.
Starch <=> Dextrin + Maltose (R02112, EC 3.2.1.1). Catalysed by maltose alpha-D-glucosyltransferase / alpha-amylase: treS (GJG85_33575).
Maltose => D-Glucose. Maltose + H2O <=> 2 D-Glucose (R00028, EC 3.2.1.20). Catalysed by alpha-glucosidase: GJG85_17565.
Maltose <=> alpha,alpha-Trehalose (R01557, EC 5.4.99.16). Catalysed by maltose alpha-D-glucosyltransferase / alpha-amylase: treS.
Maltose => D-Glucose + Amylose. Amylose + n D-Glucose <=> n Maltose (R05196, EC 2.4.1.25). Catalysed by 4-alpha-glucanotransferase: malQ.
Maltodextrin => Maltose. Maltodextrin + H2O <=> Maltose (R11262, EC 3.2.1.1). Catalysed by maltose alpha-D-glucosyltransferase / alpha-amylase: treS.
Sucrose => D-Glucose + D-Fructose. Sucrose + H2O <=> D-Fructose + D-Glucose (R00801, EC 3.2.1.20). Catalysed by alpha-glucosidase: GJG85_17565.
D-Fructose => D-Fructose 6-phosphate. ATP + D-Fructose <=> ADP + D-Fructose 6-phosphate (R00760, EC 2.7.1.4). Catalysed by fructokinase: GJG85_07735, GJG85_13790, GJG85_15760.
Sucrose => Levan + D-Glucose. D-Glucose + Levan <=> Sucrose + Levan (R05140, EC 2.4.1.10). Catalysed by levansucrase: GJG85_18210.
UDP-glucose => Cellulose. UDP-glucose + Cellulose <=> UDP + Cellulose (R02889, EC 2.4.1.12). Catalysed by cellulose synthase (UDP-forming): bcsA (GJG85_06930).
beta-D-Glucoside => D-Glucose. beta-D-Glucoside + H2O <=> D-Glucose + ROH (R03527, EC 3.2.1.21). Catalysed by beta-glucosidase: GJG85_12785, GJG85_17695; beta-glucosidase: GJG85_15590.

The pathway described above: Starch and sucrose metabolism - Burkholderia sp. MS389
KEGG pathway burm00500
Class: Metabolism > Carbohydrate metabolism
